Butanoate metabolism in Staphylococcus aureus subsp aureus 21201
Subsystem of AGORA2 Staphylococcus aureus subsp aureus 21201, a genome-scale metabolic model of Staphylococcus aureus subsp aureus 21201, version 2.01. It holds 5 reactions and 5 genes.

reaction | equation | compartment | EC | gene rule | PMID
acetolactate decarboxylase | (S)-2-Acetolactate + proton -> (R)-Acetoin + Carbon dioxide | cytosol | 4.1.1.5 | SA21201_RS09140 or SA21201_RS07755 | -
acetoin dehydrogenase complex | (R)-Acetoin + Coenzyme A + Nicotinamide adenine dinucleotide <-> Acetaldehyde + Acetyl-CoA + proton + Nicotinamide adenine dinucleotide - reduced | cytosol | 2.3.1.190 | - | -
R R butanediol dehydrogenase | R R 2 3 Butanediol + Nicotinamide adenine dinucleotide <-> (R)-Acetoin + proton + Nicotinamide adenine dinucleotide - reduced | cytosol | 1.1.1.4 | SA21201_RS13210 | -
acyl-CoA dehydrogenase (butanoyl-CoA) | crotonoyl-CoA(4-) + proton + Nicotinamide adenine dinucleotide - reduced <-> Butanoyl-CoA + Nicotinamide adenine dinucleotide | cytosol | 1.3.8.1 | SA21201_RS09525 or SA21201_RS12960 | -
acyl-CoA dehydrogenase (hexanoyl-CoA) | proton + trans-Hex-2-enoyl-CoA + Nicotinamide adenine dinucleotide - reduced <-> Hexanoyl-CoA (n-C6:0CoA) + Nicotinamide adenine dinucleotide | cytosol | 1.3.8.1 | SA21201_RS12960 or SA21201_RS09525 | -

Genes: SA21201_RS09140, SA21201_RS07755, SA21201_RS09525, SA21201_RS12960, SA21201_RS13210